S74_minglc_871_04-11-2021 (andreas-wagner-uzh/community-assembly-2022): Pentose phosphate pathway
Organism: an organism or community that the file does not name
6 reactions.
The model file names no subsystems; reactions are grouped by the subsystem or pathway that their identifiers have in BiGG, VMH, KEGG or MetaCyc, so a group may be only a fragment of its pathway.

reaction | equation | compartment | EC | gene rule | PMID
2-Deoxy-D-ribose-5-phosphate acetaldehyde-lyase | deoxyribose-5-phosphate <=> Acetaldehyde + Glyceraldehyde3-phosphate | cytosol | - | - | -
D-Fructose 6-phosphate:D-glyceraldehyde-3-phosphate glycolaldehyde transferase | Glyceraldehyde3-phosphate + 6-O-phosphonato-beta-D-fructofuranose <=> D-Xylulose5-phosphate + D-Erythrose4-phosphate | cytosol | - | - | -
2-dehydro-3-deoxy-D-gluconate-6-phosphate | 2ddg6p <=> Pyruvate + Glyceraldehyde3-phosphate | cytosol | - | - | -
D-arabino-3-Hexulose 6-phosphate formaldehyde-lyase | Formaldehyde + ru5p-D => D-arabino-6-Phospho-hex-3-ulose | cytosol | - | - | -
beta-D-Glucose-6-phosphate:NADP+ 1-oxoreductase | NADP + beta-D-Glucose 6-phosphate => NADPH + H+ + 6pgl | cytosol | - | - | -
beta-D-Glucose:NAD+ 1-oxoreductase | NAD + beta-D-Glucose <=> NADH + H+ + Gluconolactone | cytosol | - | - | -